One subsystem of Mada85 (Talon-Jost/SynCom), a genome-scale metabolic model of an organism or community that the file does not name: 19 reactions and 7 genes.

reaction | equation | compartment | EC | gene rule | PMID
ATP:L-homoserine O-phosphotransferase | ATP + L-Homoserine => H+ + ADP + O-Phospho-L-homoserine | cytosol | 2.7.1.39 | gnl_DSMZ_unitig_0_quiver_consensus_836853_837770 | -
O-phosphorylhomoserine:selenocysteine Se-(3-amino-3-carboxypropyl)transferase | O-Phospho-L-homoserine + Selenocysteine => Phosphate + Selenocystathionine | cytosol | 2.5.1.48 | gnl_DSMZ_unitig_0_quiver_consensus_1931995_1930985 or gnl_DSMZ_unitig_0_quiver_consensus_2573333_2572209 | -
Selenocystathionine L-homocysteine-lyase (deaminating) | H2O + Selenocystathionine => Pyruvate + NH3 + Selenohomocysteine | cytosol | 4.4.1.13, 4.4.1.6, 4.4.1.8 | gnl_DSMZ_unitig_0_quiver_consensus_1164917_1166221 or gnl_DSMZ_unitig_0_quiver_consensus_1931995_1930985 or gnl_DSMZ_unitig_0_quiver_consensus_2573318_2572194 or gnl_DSMZ_unitig_0_quiver_consensus_966678_965632 | -
L-Cystine L-Cysteine-lyase (deaminating) | H2O + L-Cystine <=> Pyruvate + NH3 + Thiocysteine | cytosol | 4.4.1.1, 4.2.1.15 | gnl_DSMZ_unitig_0_quiver_consensus_1164917_1166221 or gnl_DSMZ_unitig_0_quiver_consensus_1931995_1930985 or gnl_DSMZ_unitig_0_quiver_consensus_2573318_2572194 or gnl_DSMZ_unitig_0_quiver_consensus_966678_965632 | -
5-methyltetrahydropteroyltri-L-glutamate:L-selenohomocysteine Se-methyltransferase | 5-Methyltetrahydropteroyltri-L-glutamate + Selenohomocysteine <=> Tetrahydropteroyltri-L-glutamate + Selenomethionine | cytosol | 2.1.1.13 | gnl_DSMZ_unitig_0_quiver_consensus_1667335_1670913 | -
O-Acetylhomoserine succinate-lyase (adding cysteine) | Selenocysteine + O-Acetylhomoserine <=> H+ + Acetate + Selenocystathionine | cytosol | 2.5.1.48 | gnl_DSMZ_unitig_0_quiver_consensus_1931995_1930985 or gnl_DSMZ_unitig_0_quiver_consensus_2573333_2572209 | -
O-Acetyl-L-homoserine succinate-lyase (adding cysteine) | O-Acetyl-L-homoserine + L-Cysteine <=> H+ + Acetate + Cystathionine | cytosol | 2.5.1.48 | gnl_DSMZ_unitig_0_quiver_consensus_1931995_1930985 or gnl_DSMZ_unitig_0_quiver_consensus_2573333_2572209 | -
Cystathionine L-homocysteine-lyase (deaminating) | H2O + Cystathionine => Pyruvate + NH3 + Homocysteine | cytosol | 4.4.1.13, 4.4.1.6, 4.4.1.8 | gnl_DSMZ_unitig_0_quiver_consensus_1164917_1166221 or gnl_DSMZ_unitig_0_quiver_consensus_1931995_1930985 or gnl_DSMZ_unitig_0_quiver_consensus_2573318_2572194 or gnl_DSMZ_unitig_0_quiver_consensus_966678_965632 | -
5-Methyltetrahydropteroyltri-L-glutamate:L-homocysteine S-methyltransferase | Homocysteine + 5-Methyltetrahydropteroyltri-L-glutamate => L-Methionine + Tetrahydropteroyltri-L-glutamate | cytosol | 2.1.1.14 | - | -
O4-succinyl-L-homoserine:hydrogen sulfide S-(3-amino-3-carboxypropyl)transferase | H2S + O-Succinyl-L-homoserine <=> Succinate + Homocysteine | cytosol | 2.5.1.48 | gnl_DSMZ_unitig_0_quiver_consensus_1931995_1930985 or gnl_DSMZ_unitig_0_quiver_consensus_2573333_2572209 | -
O-Succinyl-L-homoserine succinate-lyase (adding cysteine) | H+ + Succinate + Cystathionine <=> L-Cysteine + O-Succinyl-L-homoserine | cytosol | 2.5.1.48 | gnl_DSMZ_unitig_0_quiver_consensus_1931995_1930985 or gnl_DSMZ_unitig_0_quiver_consensus_2573333_2572209 | -
L-Cysteine hydrogen-sulfide-lyase (deaminating; pyruvate-forming) | H2O + L-Cysteine => H+ + Pyruvate + NH3 + H2S | cytosol | 4.4.1.1, 4.2.1.15 | gnl_DSMZ_unitig_0_quiver_consensus_1164917_1166221 or gnl_DSMZ_unitig_0_quiver_consensus_1931995_1930985 or gnl_DSMZ_unitig_0_quiver_consensus_2573318_2572194 or gnl_DSMZ_unitig_0_quiver_consensus_966678_965632 | -
O-Succinyl-L-homoserine succinate-lyase (adding cysteine) | L-Cysteine + O-Succinyl-L-homoserine <=> H+ + Succinate + (2R)-2-azaniumyl-4-{[(2R)-2-azaniumyl-2-carboxylatoethyl]sulfanyl}butanoate | cytosol | 2.5.1.48 | gnl_DSMZ_unitig_0_quiver_consensus_1931995_1930985 or gnl_DSMZ_unitig_0_quiver_consensus_2573333_2572209 | -
O4-succinyl-L-homoserine:L-selenocysteine Se-(3-amino-3-carboxypropyl)transferase | Selenocysteine + O-Succinylhomoserine <=> H+ + Succinate + Selenocystathionine | cytosol | 2.5.1.48 | gnl_DSMZ_unitig_0_quiver_consensus_1931995_1930985 or gnl_DSMZ_unitig_0_quiver_consensus_2573333_2572209 | -
O-phosphorylhomoserine:selenocysteine Se-(3-amino-3-carboxypropyl)transferase | Selenocysteine + O-Phosphorylhomoserine <=> Phosphate + H+ + Selenocystathionine | cytosol | 2.5.1.48 | gnl_DSMZ_unitig_0_quiver_consensus_1931995_1930985 or gnl_DSMZ_unitig_0_quiver_consensus_2573333_2572209 | -
L-cystathionine L-homocysteine-lyase (deaminating; pyruvate-forming) | H2O + (2R)-2-azaniumyl-4-{[(2R)-2-azaniumyl-2-carboxylatoethyl]sulfanyl}butanoate => Pyruvate + NH3 + Homocysteine | cytosol | 4.4.1.13, 4.4.1.6, 4.4.1.8 | gnl_DSMZ_unitig_0_quiver_consensus_1164917_1166221 or gnl_DSMZ_unitig_0_quiver_consensus_1931995_1930985 or gnl_DSMZ_unitig_0_quiver_consensus_2573318_2572194 or gnl_DSMZ_unitig_0_quiver_consensus_966678_965632 | -
O-succinylhomoserine lyase (methanethiol) | MTTL + O-Succinyl-L-homoserine => H+ + L-Methionine + Succinate | cytosol | 2.5.1.48 | gnl_DSMZ_unitig_0_quiver_consensus_1931995_1930985 or gnl_DSMZ_unitig_0_quiver_consensus_2573333_2572209 | -
S-Alkyl-L-cysteine alkylthiol-lyase (deaminating) | H2O + H+ + S-Alkyl-L-cysteine => Pyruvate + NH3 + Alkyl thiol | cytosol | 4.4.1.13, 4.4.1.6, 4.4.1.8 | gnl_DSMZ_unitig_0_quiver_consensus_1164917_1166221 or gnl_DSMZ_unitig_0_quiver_consensus_1931995_1930985 or gnl_DSMZ_unitig_0_quiver_consensus_2573318_2572194 or gnl_DSMZ_unitig_0_quiver_consensus_966678_965632 | -
RS-CH2-CH(NH3+)COO- thiol-lyase (deaminating) | H2O + H+ + S-Aryl-L-cysteine => Pyruvate + NH3 + RSH | cytosol | 4.4.1.13, 4.4.1.6, 4.4.1.8 | gnl_DSMZ_unitig_0_quiver_consensus_1164917_1166221 or gnl_DSMZ_unitig_0_quiver_consensus_1931995_1930985 or gnl_DSMZ_unitig_0_quiver_consensus_2573318_2572194 or gnl_DSMZ_unitig_0_quiver_consensus_966678_965632 | -

Genes: gnl_DSMZ_unitig_0_quiver_consensus_1164917_1166221, gnl_DSMZ_unitig_0_quiver_consensus_1931995_1930985, gnl_DSMZ_unitig_0_quiver_consensus_2573318_2572194, gnl_DSMZ_unitig_0_quiver_consensus_966678_965632, gnl_DSMZ_unitig_0_quiver_consensus_836853_837770, gnl_DSMZ_unitig_0_quiver_consensus_2573333_2572209, gnl_DSMZ_unitig_0_quiver_consensus_1667335_1670913

Subsystem: L-methionine biosynthesis II (plants)